biotin biosynthesis I in Roseburia sp. CAG:471
Subsystem of 1262948.0 (lanl/friendlyNets), a genome-scale metabolic model of Roseburia sp. CAG:471. It holds 10 reactions and 4 genes.
The model file names no subsystems; reactions are grouped by the subsystem or pathway that their identifiers have in BiGG, VMH, KEGG or MetaCyc, so a group may be only a fragment of its pathway.

reaction | equation | compartment | EC | gene rule | PMID
biotin synthase | Dethiobiotin + 2 S-Adenosyl-L-methionine + L-Cysteine → L-Alanine + 2 L-Methionine + BIOT + 2 5'-Deoxyadenosine | cytosol | 2.8.1.6 | CDD99925.1 | -
rxn41452_c0 | S-Adenosyl-L-methionine + Malonyl-acyl-carrierprotein- → S-Adenosyl-homocysteine + Malonyl-acp-methyl-ester | cytosol | 2.1.1.197 | - | -
3-oxo-glutaryl-[acp] methyl ester synthase | Malonyl-acp-methyl-ester + Malonyl-acyl-carrierprotein- ⇌ CO2 + ACP + 3-Ketoglutaryl-ACP-methyl-ester | cytosol | - | CDE01637.1 | -
3-oxo-glutaryl-[acp] methyl ester reductase | 3-Ketoglutaryl-ACP-methyl-ester + NADPH + H+ ⇌ 3-Hydroxyglutaryl-ACP-methyl-ester + NADP | cytosol | 1.1.1.100 | CDE01636.1 | -
RXN-11477 | 3-Hydroxyglutaryl-ACP-methyl-ester → Enoylglutaryl-ACP-methyl-esters + H2O | cytosol | 4.2.1.59 | CDE01639.1 | -
RXN-11478 | NADPH + H+ + Enoylglutaryl-ACP-methyl-esters → Glutaryl-ACP-methyl-esters + NADP | cytosol | 1.3.1.10 | - | -
RXN-11479 | Malonyl-acyl-carrierprotein- + Glutaryl-ACP-methyl-esters → CO2 + ACP + 3-Ketopimeloyl-ACP-methyl-esters | cytosol | 2.3.1.41 | - | -
3-oxo-pimeloyl-[acp] methyl ester reductase | 3-Ketopimeloyl-ACP-methyl-esters + NADPH + H+ ⇌ NADP + 3-hydroxypimeloyl-ACP-methyl-esters | cytosol | 1.1.1.100 | CDE01636.1 | -
RXN-11481 | 3-hydroxypimeloyl-ACP-methyl-esters → Enoylpimeloyl-ACP-methyl-esters + H2O | cytosol | 4.2.1.59 | CDE01639.1 | -
RXN-11482 | NADPH + H+ + Enoylpimeloyl-ACP-methyl-esters → NADP + O-[S-(6-methoxycarbonylhexanoyl)pantetheine-4'-phosphoryl]-L-serine(1-) residue | cytosol | 1.3.1.10 | - | -

Genes: CDE01636.1, CDE01639.1, CDE01637.1, CDD99925.1